One subsystem of 2032625.0 (lanl/friendlyNets), a genome-scale metabolic model of Halomonas salipaludis: 12 reactions and 19 genes.
The model file names no subsystems; reactions are grouped by the subsystem or pathway that their identifiers have in BiGG, VMH, KEGG or MetaCyc, so a group may be only a fragment of its pathway.

1. Octanoyl-CoA:oxygen 2-oxidoreductase, EC 1.3.3.6, 1.3.99.-, 1.3.99.13
   Octanoyl-CoA + FAD + H+ ⇌ (2E)-Octenoyl-CoA + FADH2  (cytosol)
   Genes: WP_095620201.1 or WP_095620838.1

2. (S)-3-Hydroxybutanoyl-CoA:NAD+ oxidoreductase, EC 1.1.1.211, 1.1.1.35
   NAD + (S)-3-Hydroxybutyryl-CoA ⇌ NADH + H+ + Acetoacetyl-CoA  (cytosol)
   Genes: WP_095623544.1 or WP_095622550.1 or WP_095620842.1 or WP_229359152.1 or WP_095622587.1 or WP_095623544.1 or WP_095620844.1 or WP_095620116.1 or WP_095622581.1 or WP_095619915.1 or WP_095622550.1

3. Acetyl-CoA:acetyl-CoA C-acetyltransferase, EC 2.3.1.9
   2 Acetyl-CoA ⇌ CoA + Acetoacetyl-CoA  (cytosol)
   Genes: WP_095619619.1 or WP_095622599.1 or WP_095623050.1 or WP_095623543.1 or WP_095619619.1 or WP_095622599.1 or WP_095622674.1 or WP_095620774.1

4. Lauroyl-CoA:(acceptor) 2,3-oxidoreductase, EC 1.3.3.6, 1.3.99.-, 1.3.99.13
   FAD + H+ + Lauroyl-CoA ⇌ (2E)-Dodecenoyl-CoA + FADH2  (cytosol)
   Genes: WP_095620201.1 or WP_095620838.1

5. Decanoyl-CoA:(acceptor) 2,3-oxidoreductase, EC 1.3.3.6, 1.3.99.-, 1.3.99.13
   Decanoyl-CoA + FAD + H+ ⇌ FADH2 + (2E)-Decenoyl-CoA  (cytosol)
   Genes: WP_095620201.1 or WP_095620838.1

6. Glutaryl-CoA:(acceptor) 2,3-oxidoreductase (decarboxylating), EC 1.3.99.7
   Glutaryl-CoA + FAD + H+ → CO2 + Crotonyl-CoA + FADH2  (cytosol)
   Genes: WP_095620201.1 or WP_095620838.1 or WP_095619031.1

7. Butanoyl-CoA:oxygen 2-oxidoreductase, EC 1.3.3.6, 1.3.8.1, 1.3.99.-
   Crotonyl-CoA + FADH2 → FAD + H+ + Butyryl-CoA  (cytosol)
   Genes: WP_095620201.1 or WP_095620838.1

8. (S)-3-Hydroxybutanoyl-CoA hydro-lyase, EC 4.2.1.-, 4.2.1.17, 4.2.1.55
   (S)-3-Hydroxybutyryl-CoA ⇌ H2O + Crotonyl-CoA  (cytosol)
   Genes: WP_095620842.1 or WP_229359152.1 or WP_095622587.1 or WP_095623544.1 or WP_095620844.1 or WP_095620116.1 or WP_095622581.1 or WP_095619915.1 or WP_095622550.1 or WP_229359197.1

9. Tetradecanoyl-CoA:(acceptor) 2,3-oxidoreductase, EC 1.3.3.6, 1.3.99.-, 1.3.99.13
   FAD + H+ + Myristoyl-CoA ⇌ (2E)-Tetradecenoyl-CoA + FADH2  (cytosol)
   Genes: WP_095620201.1 or WP_095620838.1

10. (S)-3-Hydroxybutanoyl-CoA 3-epimerase, EC 5.1.2.3
   (S)-3-Hydroxybutyryl-CoA ⇌ (R)-3-Hydroxybutanoyl-CoA  (cytosol)
   Genes: WP_095623544.1 or WP_095622550.1

11. Palmitoyl-CoA:oxygen 2-oxidoreductase, EC 1.3.3.6, 1.3.8.9, 1.3.99.-
   FAD + H+ + Palmitoyl-CoA ⇌ FADH2 + (2E)-Hexadecenoyl-CoA  (cytosol)
   Genes: WP_095620201.1 or WP_095620838.1

12. Hexanoyl-CoA:(acceptor) 2,3-oxidoreductase, EC 1.3.3.6, 1.3.8.1, 1.3.99.-
   FAD + H+ + Hexanoyl-CoA ⇌ (2E)-Hexenoyl-CoA + FADH2  (cytosol)
   Genes: WP_095620201.1 or WP_095620838.1

Subsystem: Fatty Acid Degradation